One subsystem of AGORA2 Bacillus cereus VDM062, a genome-scale metabolic model of Bacillus cereus VDM062, version 2.01: 3 reactions and 4 genes.

1. 4-oxalocrotonate tautomerase, EC 5.3.2.6
   2-Hydroxymuconate <-> 4-Oxalocrotonate  (cytosol)
   Genes: IKS_RS02175

2. 1,2-dihydrodihydroxybenzoate dehydrogenase, EC 1.3.1.25
   cis-1,2-dihydroxycyclohexa-3,5-diene-1-carboxylate + NAD+ -> Catechol + CO2 + H+ + NADH  (cytosol)
   Genes: WP_002189539.1

3. 4-carboxymuconolactone decarboxylase, EC 4.1.1.44
   2-Carboxy-2,5-dihydro-5-oxofuran-2-acetate + H+ -> 5-Oxo-4,5-dihydrofuran-2-acetate + CO2  (cytosol)
   Genes: IKS_RS27035 or WP_002125998.1

Subsystem: Benzoate degradation